modelS_change4_glutamate_glutamine_130917_rev_GLUDxi_GLUDyi (tjasakumelj/gem_sco): Sulfur metabolism
Organism: Streptomyces coelicolor A3(2)
4 reactions and 4 genes.
The model file names no subsystems; reactions are grouped by the subsystem or pathway that their identifiers have in BiGG, VMH, KEGG or MetaCyc, so a group may be only a fragment of its pathway.

1. 1L-myo-inositol 2-Acetamido-2-deoxy-D-glucopyranoside deacetylase (IGAMD)
   H2O + 1-O-[2-(Acetylamino)-2-deoxy-alpha-D-glucopyranosyl]-D-myo-Inositol => Acetate + 1-O-(2-Amino-2-deoxy-alpha-D-glucopyranosyl)-1D-myo-inositol  (cytoplasm)
   Genes: SCO5126 or SCO4967

2. mycothiol synthase (MSHS)
   Acetyl-CoA + 1-O-[2-(L-Cysteinamido)-2-deoxy-alpha-D-glucopyranosyl]-1D-myo-inositol => CoA + mycothiol (reduced)  (cytoplasm)
   Genes: SCO4151

3. sulfite reductase (NADPH2) (SULRi)
   3 NADPH + 5 H+ + Sulfite => 3 NADP+ + 3 H2O + Hydrogen sulfide  (cytoplasm)
   Genes: SCO6102

4. Hydrogen-sulfide:ferredoxin oxidoreductase (R00859)
   3 H2O + Hydrogen sulfide + 6 Oxidized ferredoxin <=> 8 H+ + Sulfite + 6 Reduced ferredoxin  (cytoplasm)
   Genes: SCO6102

Genes: SCO5126, SCO4967, SCO4151, SCO6102